One subsystem of iCTH669 (Wheaties91/ctherm_tsacch_coculture), a genome-scale metabolic model of an organism or community that the file does not name: 18 reactions and 5 genes.
The model file names no subsystems; reactions are grouped by the subsystem or pathway that their identifiers have in BiGG, VMH, KEGG or MetaCyc, so a group may be only a fragment of its pathway.

1. ITP:cytidine 5'-phosphotransferase, EC 2.7.1.48
   Cytidine_c + ITP_c -> CMP_c + H plus c + IDP_c  (cytosol)
   Genes: GenBank_TGS_domain__containing_protein_Clo1313_1891

2. DCTP deaminase, EC 3.5.4.13
   CTP_c + H2O_c + H plus c -> NH3_c + UTP_c  (cytosol)
   Genes: GenBank_deoxycytidine_triphosphate_deaminase_Clo1313_2239

3. UTP:cytidine 5'-phosphotransferase, EC 2.7.1.48
   Cytidine_c + UTP_c -> CMP_c + H plus c + UDP_c  (cytosol)
   Genes: GenBank_TGS_domain__containing_protein_Clo1313_1891

4. DCMP deaminase, EC 3.5.4.12
   dCMP_c + H2O_c + H plus c -> dUMP_c + NH3_c  (cytosol)
   Genes: GenBank_CMP/dCMP_deaminase_zinc__binding_protein_Clo1313_0186

5. Dihydroorotase, EC 3.5.2.3
   S Dihydroorotate c + H2O_c <-> N Carbamoyl L aspartate c + H plus c  (cytosol)
   Genes: GenBank_dihydroorotase,_multifunctional_complex_type_Clo1313_1265

6. UTP:uridine 5'-phosphotransferase, EC 2.7.1.48
   Uridine_c + UTP_c -> H plus c + UDP_c + UMP_c  (cytosol)
   Genes: GenBank_TGS_domain__containing_protein_Clo1313_1891

7. Uridine kinase (ITP:Uridine), EC 2.7.1.48
   ITP_c + Uridine_c -> H plus c + IDP_c + UMP_c  (cytosol)
   Genes: GenBank_TGS_domain__containing_protein_Clo1313_1891

8. DATP:cytidine 5'-phosphotransferase, EC 2.7.1.48
   Cytidine_c + dATP_c -> CMP_c + dADP_c + H plus c  (cytosol)
   Genes: GenBank_TGS_domain__containing_protein_Clo1313_1891

9. DATP:uridine 5'-phosphotransferase, EC 2.7.1.48
   dATP_c + Uridine_c -> dADP_c + H plus c + UMP_c  (cytosol)
   Genes: GenBank_TGS_domain__containing_protein_Clo1313_1891

10. DGTP:uridine 5'-phosphotransferase, EC 2.7.1.48
   dGTP_c + Uridine_c -> dGDP_c + H plus c + UMP_c  (cytosol)
   Genes: GenBank_TGS_domain__containing_protein_Clo1313_1891

11. DGTP:cytidine 5'-phosphotransferase, EC 2.7.1.48
   Cytidine_c + dGTP_c -> CMP_c + dGDP_c + H plus c  (cytosol)
   Genes: GenBank_TGS_domain__containing_protein_Clo1313_1891

12. DTTP:cytidine 5'-phosphotransferase, EC 2.7.1.48
   Cytidine_c + TTP_c -> CMP_c + dTDP_c + H plus c  (cytosol)
   Genes: GenBank_TGS_domain__containing_protein_Clo1313_1891

13. DTTP:uridine 5'-phosphotransferase, EC 2.7.1.48
   TTP_c + Uridine_c -> dTDP_c + H plus c + UMP_c  (cytosol)
   Genes: GenBank_TGS_domain__containing_protein_Clo1313_1891

14. Pyrimidine-nucleoside phosphorylase (cytosine), EC 2.4.2.2
   Cytidine_c + Phosphate_c <-> Cytosine_c + Ribose 1 phosphate c  (cytosol)
   Genes: GenBank_pyrimidine__nucleoside_phosphorylase_Clo1313_1545

15. DCTP:uridine 5'-phosphotransferase, EC 2.7.1.48
   dCTP_c + Uridine_c -> dCDP_c + H plus c + UMP_c  (cytosol)
   Genes: GenBank_TGS_domain__containing_protein_Clo1313_1891

16. DUTP:uridine 5'-phosphotransferase, EC 2.7.1.48
   dUTP_c + Uridine_c -> dUDP_c + H plus c + UMP_c  (cytosol)
   Genes: GenBank_TGS_domain__containing_protein_Clo1313_1891

17. DCTP:cytidine 5'-phosphotransferase, EC 2.7.1.48
   Cytidine_c + dCTP_c -> CMP_c + dCDP_c + H plus c  (cytosol)
   Genes: GenBank_TGS_domain__containing_protein_Clo1313_1891

18. DUTP:cytidine 5'-phosphotransferase, EC 2.7.1.48
   Cytidine_c + dUTP_c -> CMP_c + dUDP_c + H plus c  (cytosol)
   Genes: GenBank_TGS_domain__containing_protein_Clo1313_1891

Genes: GenBank_TGS_domain__containing_protein_Clo1313_1891, GenBank_deoxycytidine_triphosphate_deaminase_Clo1313_2239, GenBank_CMP/dCMP_deaminase_zinc__binding_protein_Clo1313_0186, GenBank_dihydroorotase,_multifunctional_complex_type_Clo1313_1265, GenBank_pyrimidine__nucleoside_phosphorylase_Clo1313_1545

Subsystem: Pyrimidine metabolism